Phenylalanine metabolism in Prevotella bivia DSM 20514
Subsystem of 868129.3 (emmamglass/bacterialvaginosis_interactions), a genome-scale metabolic model of Prevotella bivia DSM 20514. It holds 8 reactions and 10 genes.
The model file names no subsystems; reactions are grouped by the subsystem or pathway that their identifiers have in BiGG, VMH, KEGG or MetaCyc, so a group may be only a fragment of its pathway.
Identifiers like aalg:AREALGSMS7_02917 are KEGG genes, often of other species, which seem to stand in for this genome's matching genes.

1. 3-oxo-5,6-dehydrosuberyl-CoA thiolase (rxn38535_c), EC 2.3.1.16
   (5Z)-7-carboxy-3-oxohept-5-enoyl-CoA + CoA <=> 5-Carboxy-2-pentenoyl-CoA + Acetyl-CoA  (cytosol)
   Genes: aalg:AREALGSMS7_02917

2. 2-(1,2-Epoxy-1,2-Dihydrophenyl)Acetyl-Coa Isomerase (rxn16678_c), EC 5.3.3.18
   2-Oxepin-2(3H)-ylideneacetyl-CoA => 2-(1,2-Epoxy-1,2-dihydrophenyl)acetyl-CoA  (cytosol)
   Genes: aalg:AREALGSMS7_02917

3. 2-phenylacetamide amidohydrolase (rxn32389_c), EC 3.5.1.4
   2-Phenylacetamide + H2O + H+ <=> PACT + NH3  (cytosol)
   Genes: lagg:B0E33_10030 or vei:Veis_0353

4. Phenylacetate-Coa Ligase (rxn30045_c), EC 6.2.1.30
   ATP + CoA + PACT => Phenylacetyl-CoA + PPi + AMP + 2 H+  (cytosol)
   Genes: dba:Dbac_1405

5. Phenylacetyl-Coa:Oxygen Oxidoreductase (1,2-Epoxidizing) (rxn16679_c), EC 1.14.13.149
   NADPH + O2 + H+ + Phenylacetyl-CoA => H2O + NADP + 2-(1,2-Epoxy-1,2-dihydrophenyl)acetyl-CoA  (cytosol)
   Genes: far:ABE41_003835

6. Phenylalanine Transaminase (rxn38254_c), EC 2.6.1.1, 2.6.1.5, 2.6.1.57
   Phenylpyruvate + L-Glutamate <=> L-Phenylalanine + 2-Oxoglutarate  (cytosol)
   Genes: mdv:C5Q96_00430 or pmz:HMPREF0659_A6793 or pdt:Prede_0674

7. N-Benzoylglycine amidohydrolase (rxn01037_c), EC 3.5.1.32
   Hippurate + H2O <=> Glycine + Benzoate  (cytosol)
   Genes: pet:PEIBARAKI_6169

8. Caffeoyl-CoA O-methyltransferase (rxn33688_c), EC 2.1.1.104
   Caffeoyl-CoA + S-Adenosyl-L-methionine <=> Feruloyl-CoA + S-Adenosyl-homocysteine + H+  (cytosol)
   Genes: pmz:HMPREF0659_A6336